A KEGG organism pathway
Organism: Thiospirochaeta perfilievii (Prokaryotes > Bacteria > Spirochaetota > Thiospirochaeta)
Projected from a reference pathway through KEGG orthologs, so not all of it need apply to this organism.

[Reaction sequence 1]
Step 1: UDP-N-acetyl-alpha-D-glucosamine => UDP-N-acetyl-2-amino-2-deoxy-D-glucuronate. UDP-N-acetyl-alpha-D-glucosamine + 2 NAD+ + H2O <=> UDP-N-acetyl-2-amino-2-deoxy-D-glucuronate + 2 NADH + 2 H+ (R00421, EC 1.1.1.136). Catalysed by UDP-N-acetyl-D-glucosamine dehydrogenase: EW093_13205, EW093_13435.
Step 2: UDP-N-acetyl-2-amino-2-deoxy-D-glucuronate => UDP-2-acetamido-2-deoxy-alpha-D-ribo-hex-3-uluronate. UDP-N-acetyl-2-amino-2-deoxy-D-glucuronate + NAD+ <=> UDP-2-acetamido-2-deoxy-alpha-D-ribo-hex-3-uluronate + NADH + H+ (R10140, EC 1.1.1.335). Catalysed by UDP-N-acetyl-2-amino-2-deoxyglucuronate dehydrogenase: EW093_13200, EW093_13430.
Step 3: UDP-2-acetamido-2-deoxy-alpha-D-ribo-hex-3-uluronate => UDP-2-acetamido-3-amino-2,3-dideoxy-alpha-D-glucuronate. UDP-2-acetamido-2-deoxy-alpha-D-ribo-hex-3-uluronate + L-Glutamate <=> UDP-2-acetamido-3-amino-2,3-dideoxy-alpha-D-glucuronate + 2-Oxoglutarate (R10141, EC 2.6.1.98). Catalysed by UDP-2-acetamido-2-deoxy-ribo-hexuluronate aminotransferase: EW093_13215, EW093_13445.
Step 4: UDP-2-acetamido-3-amino-2,3-dideoxy-alpha-D-glucuronate => UDP-2,3-diacetamido-2,3-dideoxy-alpha-D-glucuronate. Acetyl-CoA + UDP-2-acetamido-3-amino-2,3-dideoxy-alpha-D-glucuronate <=> CoA + UDP-2,3-diacetamido-2,3-dideoxy-alpha-D-glucuronate (R10100, EC 2.3.1.201). Catalysed by UDP-2-acetamido-3-amino-2,3-dideoxy-glucuronate N-acetyltransferase: EW093_13220, EW093_13505.
Step 5: UDP-2,3-diacetamido-2,3-dideoxy-alpha-D-glucuronate <=> UDP-2,3-diacetamido-2,3-dideoxy-alpha-D-mannuronate (R09600, EC 5.1.3.23). Catalysed by UDP-GlcNAc3NAcA epimerase: EW093_13210, EW093_13440.

[Reaction sequence 2]
Step 1: D-Glucose 1-phosphate => dTDP-glucose. dTTP + D-Glucose 1-phosphate <=> Diphosphate + dTDP-glucose (R02328, EC 2.7.7.24). Catalysed by glucose-1-phosphate thymidylyltransferase: rfbA (EW093_13180).
Step 2: dTDP-glucose => dTDP-4-oxo-6-deoxy-D-glucose. dTDP-glucose <=> dTDP-4-oxo-6-deoxy-D-glucose + H2O (R06513, EC 4.2.1.46). Catalysed by dTDP-glucose 4,6-dehydratase: EW093_13195.
Step 3: dTDP-4-oxo-6-deoxy-D-glucose <=> dTDP-4-dehydro-beta-L-rhamnose (R06514, EC 5.1.3.13). Catalysed by dTDP-4-dehydrorhamnose 3,5-epimerase: rfbC (EW093_13185).
Step 4: dTDP-4-dehydro-beta-L-rhamnose => dTDP-L-rhamnose. dTDP-L-rhamnose + NADP+ <=> dTDP-4-dehydro-beta-L-rhamnose + NADPH + H+ (R02777, EC 1.1.1.133). Catalysed by dTDP-4-dehydrorhamnose reductase: rfbD (EW093_13190).

[Reaction sequence 3]
Step 1: UDP-N-acetyl-alpha-D-glucosamine => UDP-2-acetamido-2,6-dideoxy-beta-L-arabino-hexos-4-ulose. UDP-N-acetyl-alpha-D-glucosamine <=> UDP-2-acetamido-2,6-dideoxy-beta-L-arabino-hexos-4-ulose + H2O (R09697, EC 4.2.1.115). Catalysed by UDP-N-acetylglucosamine 4,6-dehydratase: EW093_13160.
Step 2: UDP-2-acetamido-2,6-dideoxy-beta-L-arabino-hexos-4-ulose <=> UDP-2-acetamido-2,6-dideoxy-beta-L-lyxo-4-hexulose (R12553, EC 1.1.1.367). Catalysed by UDP-2-acetamido-2,6-beta-L-arabino-hexul-4-ose reductase: EW093_13165.
Step 3: UDP-2-acetamido-2,6-dideoxy-beta-L-lyxo-4-hexulose => UDP-2-acetamido-2,6-dideoxy-beta-L-talose. UDP-2-acetamido-2,6-dideoxy-beta-L-lyxo-4-hexulose + NADPH + H+ <=> UDP-2-acetamido-2,6-dideoxy-beta-L-talose + NADP+ (R12552, EC 1.1.1.367). Catalysed by UDP-2-acetamido-2,6-beta-L-arabino-hexul-4-ose reductase: EW093_13165.
Step 4: UDP-2-acetamido-2,6-dideoxy-beta-L-talose <=> UDP-N-acetyl-beta-L-fucosamine (R10676, EC 5.1.3.28). Catalysed by UDP-N-acetyl-L-fucosamine synthase: EW093_13170.

[Reaction sequence 4]
Step 1: alpha-D-Galactose => alpha-D-Galactose 1-phosphate. ATP + alpha-D-Galactose <=> ADP + alpha-D-Galactose 1-phosphate (R01092, EC 2.7.1.6). Catalysed by galactokinase: EW093_02385.
Step 2: alpha-D-Galactose 1-phosphate => UDP-alpha-D-galactose. UDP-glucose + alpha-D-Galactose 1-phosphate <=> D-Glucose 1-phosphate + UDP-alpha-D-galactose (R00955, EC 2.7.7.12). Catalysed by UDPglucose--hexose-1-phosphate uridylyltransferase: EW093_12390.

[Reaction sequence 5]
Step 1: UDP-glucose <=> UDP-alpha-D-galactose (R00291, EC 5.1.3.2). Catalysed by UDP-glucose 4-epimerase: galE (EW093_09255), galE (EW093_12385).
Step 2: UDP-alpha-D-galactose <=> UDP-alpha-D-galactofuranose (R00505, EC 5.4.99.9). Catalysed by UDP-galactopyranose mutase: glf (EW093_11325).

[Reaction sequence 6 (genes listed for only part of it)]
Step 1: D-Fructose 6-phosphate => D-Glucosamine 6-phosphate. L-Glutamine + D-Fructose 6-phosphate <=> L-Glutamate + D-Glucosamine 6-phosphate (R00768, EC 2.6.1.16). Catalysed by glutamine---fructose-6-phosphate transaminase (isomerizing): glmS (EW093_10270).
Step 2: D-Glucosamine 6-phosphate => alpha-D-Glucosamine 1-phosphate. alpha-D-Glucosamine 1-phosphate <=> D-Glucosamine 6-phosphate (R02060, EC 5.4.2.10). Catalysed by phosphoglucosamine mutase: EW093_00045.
Step 3: alpha-D-Glucosamine 1-phosphate => N-Acetyl-alpha-D-glucosamine 1-phosphate. Reaction R05332. No gene is listed for this step.
Step 4: N-Acetyl-alpha-D-glucosamine 1-phosphate => UDP-N-acetyl-alpha-D-glucosamine. Reaction R00416. No gene is listed for this step.
Step 5: UDP-N-acetyl-alpha-D-glucosamine => UDP-N-acetyl-3-(1-carboxyvinyl)-D-glucosamine. Phosphoenolpyruvate + UDP-N-acetyl-alpha-D-glucosamine <=> UDP-N-acetyl-3-(1-carboxyvinyl)-D-glucosamine + Orthophosphate (R00660, EC 2.5.1.7). Catalysed by UDP-N-acetylglucosamine 1-carboxyvinyltransferase: murA (EW093_08650).
Step 6: UDP-N-acetyl-3-(1-carboxyvinyl)-D-glucosamine => UDP-N-acetylmuramate. UDP-N-acetylmuramate + NAD+ <=> UDP-N-acetyl-3-(1-carboxyvinyl)-D-glucosamine + NADH + H+ (R03191, EC 1.3.1.98). Catalysed by UDP-N-acetylmuramate dehydrogenase: murB (EW093_02340). Alternatively: UDP-N-acetylmuramate + NADP+ <=> UDP-N-acetyl-3-(1-carboxyvinyl)-D-glucosamine + NADPH + H+ (R03192, EC 1.3.1.98). Catalysed by UDP-N-acetylmuramate dehydrogenase: murB.

[Reaction sequence 7 (genes listed for only part of it)]
Step 1: Sedoheptulose 7-phosphate <=> D-glycero-beta-D-manno-Heptose 7-phosphate (R05645, EC 5.3.1.28). Catalysed by D-sedoheptulose 7-phosphate isomerase: EW093_13515.
Step 2: D-glycero-beta-D-manno-Heptose 7-phosphate => D-glycero-beta-D-manno-Heptose 1,7-bisphosphate. ATP + D-glycero-beta-D-manno-Heptose 7-phosphate <=> ADP + D-glycero-beta-D-manno-Heptose 1,7-bisphosphate (R05646, EC 2.7.1.167). Catalysed by D-beta-D-heptose 7-phosphate kinase / D-beta-D-heptose 1-phosphate adenosyltransferase: rfaE2 (EW093_13520).
Step 3: D-glycero-beta-D-manno-Heptose 1,7-bisphosphate => D-glycero-beta-D-manno-Heptose 1-phosphate. D-glycero-beta-D-manno-Heptose 1,7-bisphosphate + H2O <=> D-glycero-beta-D-manno-Heptose 1-phosphate + Orthophosphate (R05647, EC 3.1.3.82). Catalysed by D-glycero-D-manno-heptose 1,7-bisphosphate phosphatase: EW093_13510.
Step 4: D-glycero-beta-D-manno-Heptose 1-phosphate => ADP-D-glycero-beta-D-manno-heptose. ATP + D-glycero-beta-D-manno-Heptose 1-phosphate <=> Diphosphate + ADP-D-glycero-beta-D-manno-heptose (R05644, EC 2.7.7.70). Catalysed by D-beta-D-heptose 7-phosphate kinase / D-beta-D-heptose 1-phosphate adenosyltransferase: rfaE2.
Step 5: ADP-D-glycero-beta-D-manno-heptose => ADP-L-glycero-beta-D-manno-heptose. Reaction R05176. No gene is listed for this step.

[Reaction sequence 8 (genes listed for only part of it)]
Step 1: alpha-D-Glucose => alpha-D-Glucose 6-phosphate. ATP + alpha-D-Glucose <=> ADP + alpha-D-Glucose 6-phosphate (R01786, EC 2.7.1.2). Catalysed by glucokinase: EW093_10475.
Step 2: alpha-D-Glucose 6-phosphate => D-Glucose 1-phosphate. D-Glucose 1-phosphate <=> alpha-D-Glucose 6-phosphate (R00959, EC 5.4.2.2). Catalysed by phosphoglucomutase: EW093_00405, EW093_12405.
Step 3: D-Glucose 1-phosphate => UDP-glucose. Reaction R00289. No gene is listed for this step.

[Reaction sequence 9 (genes listed for only part of it)]
Step 1: Sedoheptulose 7-phosphate <=> D-glycero-alpha-D-manno-Heptose 7-phosphate (R09769, EC 5.3.1.28). Catalysed by D-sedoheptulose 7-phosphate isomerase: EW093_13515.
Step 2: D-glycero-alpha-D-manno-Heptose 7-phosphate => D-glycero-alpha-D-manno-Heptose 1,7-bisphosphate. Reaction R09770. No gene is listed for this step.
Step 3: D-glycero-alpha-D-manno-Heptose 1,7-bisphosphate => D-glycero-alpha-D-manno-Heptose 1-phosphate. D-glycero-alpha-D-manno-Heptose 1,7-bisphosphate + H2O <=> D-glycero-alpha-D-manno-Heptose 1-phosphate + Orthophosphate (R09771, EC 3.1.3.83). Catalysed by D-glycero-D-manno-heptose 1,7-bisphosphate phosphatase: EW093_13510.
Step 4: D-glycero-alpha-D-manno-Heptose 1-phosphate => GDP-D-glycero-alpha-D-manno-heptose. Reaction R09772. No gene is listed for this step.

[Reaction sequence 10 (genes listed for only part of it)]
Step 1: D-Fructose 6-phosphate <=> D-Mannose 6-phosphate. D-Mannose 6-phosphate <=> D-Fructose 6-phosphate (R00772, EC 5.3.1.8). Catalysed by mannose-6-phosphate isomerase: EW093_13225; mannose-1-phosphate guanylyltransferase / mannose-6-phosphate isomerase: EW093_13240.
Step 2: D-Mannose 6-phosphate => D-Mannose 1-phosphate. Reaction R01818. No gene is listed for this step.
Step 3: D-Mannose 1-phosphate => GDP-mannose. GTP + D-Mannose 1-phosphate <=> Diphosphate + GDP-mannose (R00885, EC 2.7.7.13). Catalysed by mannose-1-phosphate guanylyltransferase / mannose-6-phosphate isomerase: EW093_13240.

[Further reactions]
* UDP-2-acetamido-4-dehydro-2,6-dideoxyglucose => UDP-2-acetamido-4-amino-2,4,6-trideoxy-D-galactose. UDP-2-acetamido-4-dehydro-2,6-dideoxyglucose + L-Glutamate <=> UDP-2-acetamido-4-amino-2,4,6-trideoxy-D-galactose + 2-Oxoglutarate (R13442, EC 2.6.1.-). Catalysed by UDP-4-amino-4,6-dideoxy-N-acetyl-beta-L-altrosamine / UDP-2-acetamido-4-dehydro-2,6-dideoxyglucose transaminase: EW093_12905.
* D-Glucose 1-phosphate => ADP-glucose. ATP + D-Glucose 1-phosphate <=> Diphosphate + ADP-glucose (R00948, EC 2.7.7.27). Catalysed by glucose-1-phosphate adenylyltransferase: EW093_16410.
* alpha-D-Glucose 6-phosphate <=> D-Fructose 6-phosphate (R13199, EC 5.3.1.9). Catalysed by glucose-6-phosphate isomerase: EW093_05960.
* UDP-L-arabinose <=> UDP-L-arabinofuranose (R09009, EC 5.4.99.9). Catalysed by UDP-galactopyranose mutase: glf.
* D-Fructose => D-Fructose 6-phosphate. ATP + D-Fructose <=> ADP + D-Fructose 6-phosphate (R00760, EC 2.7.1.4). Catalysed by fructokinase: EW093_12695.

This pathway is Biosynthesis of nucleotide sugars - Thiospirochaeta perfilievii.
KEGG pathway sper01250
Class: Pathway map

[Modules complete in this genome]
* UDP-Gal biosynthesis, Gal => UDP-Gal (M00554)
* dTDP-L-Rha biosynthesis, Glc-1P => dTDP-L-Rha (M00793)
* UDP-L-FucNAc biosynthesis, UDP-GlcNAc => UDP-L-FucNAc (M00923)
* UDP-ManNAc3NAcA biosynthesis, UDP-GlcNAc => UDP-ManNAc3NAcA (M01035)
* UDP-Galf biosynthesis, UDP-Glc => UDP-Galf (M01004)
